# Non-homologous end-joining - Bacillus pumilus SH-B9
KEGG pathway bpus03450
Organism: Bacillus pumilus SH-B9 (Prokaryotes > Bacteria > Bacilli > Bacillus)
Projected from a reference pathway through KEGG orthologs, so not all of it need apply to this organism.
Class: Genetic Information Processing > Replication and repair

[Genes]
- UP12_08585: DNA repair protein [K10979]
- UP12_08580: ATP-dependent DNA ligase [K01971; EC 6.5.1.1]
